KBase model GCF_000209675.1: Lysine degradation
Organism: Gallibacterium anatis UMN179
3 reactions and 2 genes.
The model file names no subsystems; reactions are grouped by the subsystem or pathway that their identifiers have in BiGG, VMH, KEGG or MetaCyc, so a group may be only a fragment of its pathway.

1. 6-Amino-2-oxohexanoate cyclation
   2-Oxo-6-aminocaproate → H2O + H+ + delta1-Piperideine-2-carboxylate  (cytosol)

2. L-Lysine 2,3-aminomutase, EC 5.4.3.2
   L-Lysine ⇌ L-beta-Lysine  (cytosol)
   Genes: UMN179_RS07655

3. L-Pipecolate:oxygen 1,6-oxidoreductase, EC 1.5.3.7
   O2 + L-Pipecolate → H2O2 + H+ + delta1-Piperideine-6-L-carboxylate  (cytosol)
   Genes: UMN179_RS09925

Genes: UMN179_RS07655, UMN179_RS09925